A KEGG organism pathway
Organism: Pseudomonas paraeruginosa (Prokaryotes > Bacteria > other Gammaproteobacteria > Pseudomonas)
The steps and any description are KEGG's general ones. This genome's genes are matched to them by orthology.
Only part of this genome's gene assignments is listed here.

Reaction sequence 1 (genes listed for only part of it)
1) L-Arginine => N2-Succinyl-L-arginine. Succinyl-CoA + L-Arginine <=> CoA + N2-Succinyl-L-arginine (R00832, EC 2.3.1.109). Catalysed by arginine N-succinyltransferase: astA (B7D75_20790), aruF (B7D75_20795).
2) N2-Succinyl-L-arginine => N2-Succinyl-L-ornithine. N2-Succinyl-L-arginine + 2 H2O <=> N2-Succinyl-L-ornithine + CO2 + 2 Ammonia (R04189, EC 3.5.3.23). Catalysed by succinylarginine dihydrolase: astB (B7D75_20780).
3) N2-Succinyl-L-ornithine => N-Succinyl-L-glutamate 5-semialdehyde. Reaction R04217.
4) N-Succinyl-L-glutamate 5-semialdehyde => N-Succinyl-L-glutamate. N-Succinyl-L-glutamate 5-semialdehyde + NAD+ + H2O <=> N-Succinyl-L-glutamate + NADH + H+ (R05049, EC 1.2.1.71). Catalysed by succinylglutamic semialdehyde dehydrogenase: astD (B7D75_20785).
5) N-Succinyl-L-glutamate => L-Glutamate. N-Succinyl-L-glutamate + H2O <=> L-Glutamate + Succinate (R00411, EC 3.5.1.96). Catalysed by succinylglutamate desuccinylase: astE (B7D75_20770).

Reaction sequence 2 (genes listed for only part of it)
1) L-Arginine => Agmatine. L-Arginine <=> Agmatine + CO2 (R00566, EC 4.1.1.19). Catalysed by arginine decarboxylase: B7D75_15910.
2) Agmatine => Putrescine. Reaction R01157.
3) New starting compound: S-Adenosyl-L-methionine => S-Adenosylmethioninamine. S-Adenosyl-L-methionine + H+ <=> S-Adenosylmethioninamine + CO2 (R00178, EC 4.1.1.50). Catalysed by S-adenosylmethionine decarboxylase: speD (B7D75_24760).
4) S-Adenosylmethioninamine + Putrescine => Spermidine. Reaction R01920.

Reaction sequence 3 (genes listed for only part of it)
1) Putrescine => N-Acetylputrescine. Reaction R01156.
2) N-Acetylputrescine => N4-Acetylaminobutanal. N-Acetylputrescine + H2O + Oxygen <=> N4-Acetylaminobutanal + Ammonia + Hydrogen peroxide (R04025, EC 1.4.3.4). Catalysed by monoamine oxidase: B7D75_02115.
3) N4-Acetylaminobutanal => 4-Acetamidobutanoate. N4-Acetylaminobutanal + NAD+ + H2O <=> 4-Acetamidobutanoate + NADH + H+ (R05050, EC 1.2.1.3). Catalysed by aldehyde dehydrogenase (NAD+): B7D75_17815, B7D75_25485.
4) 4-Acetamidobutanoate => 4-Aminobutanoate. Reaction R01987.

Further reactions
- 4-Guanidinobutanamide => 4-Guanidinobutanoate. 4-Guanidinobutanamide + H2O <=> 4-Guanidinobutanoate + Ammonia (R03180, EC 3.5.1.4). Catalysed by amidase: B7D75_01025, B7D75_03900, amiE (B7D75_08190), B7D75_21770, B7D75_22365.
- 4-Guanidinobutanoate <=> 4-Aminobutanoate. 4-Guanidinobutanoate + H2O <=> 4-Aminobutanoate + Urea (R01990, EC 3.5.3.7). Catalysed by guanidinobutyrase: speB (B7D75_17860).
- Agmatine => N-Carbamoylputrescine. Agmatine + H2O <=> N-Carbamoylputrescine + Ammonia (R01416, EC 3.5.3.12). Catalysed by agmatine deiminase: aguA (B7D75_01430).
- N-Carbamoylputrescine => Putrescine. N-Carbamoylputrescine + H2O <=> Putrescine + CO2 + Ammonia (R01152, EC 3.5.1.53). Catalysed by N-carbamoylputrescine amidase: aguB (B7D75_01435).
- 4-Aminobutyraldehyde => 4-Aminobutanoate. 4-Aminobutyraldehyde + NADP+ + H2O <=> 4-Aminobutanoate + NADPH + H+ (R01986, EC 1.2.1.3). Catalysed by aldehyde dehydrogenase (NAD+): B7D75_17815, B7D75_25485.
- 4-Aminobutyraldehyde => 4-Aminobutanoate. 4-Aminobutyraldehyde + NAD+ + H2O <=> 4-Aminobutanoate + NADH + H+ (R02549, EC 1.2.1.3). Catalysed by aldehyde dehydrogenase (NAD+): B7D75_17815, B7D75_25485.
- Putrescine => 4-Aminobutyraldehyde. Putrescine + Pyruvate <=> 4-Aminobutyraldehyde + L-Alanine (R08714, EC 2.6.1.113). Catalysed by putrescine---pyruvate transaminase: B7D75_01130.
- Creatinine => N-Methylhydantoin. Creatinine + H2O <=> N-Methylhydantoin + Ammonia (R02922, EC 3.5.4.21). Catalysed by cytosine/creatinine deaminase: B7D75_02195.
- L-erythro-4-Hydroxyglutamate => (4R)-4-Hydroxy-2-oxoglutarate. L-erythro-4-Hydroxyglutamate + 2-Oxoglutarate <=> (4R)-4-Hydroxy-2-oxoglutarate + L-Glutamate (R05052, EC 2.6.1.1). Catalysed by aspartate aminotransferase: B7D75_20940.
- Peptide => L-Proline. Peptide + H2O <=> L-Proline + Peptide (R00135, EC 3.4.11.5). Catalysed by proline iminopeptidase: pip (B7D75_26365).

The pathway described above: Arginine and proline metabolism - Pseudomonas paraeruginosa
KEGG pathway ppaa00330
Class: Metabolism > Amino acid metabolism

Modules complete in this genome
- Arginine succinyltransferase pathway, arginine => glutamate (M00879)
